Peptidoglycan biosynthesis in Dialister invisus CAG:218
Subsystem of 1263072.0 (lanl/friendlyNets), a genome-scale metabolic model of Dialister invisus CAG:218. It holds 6 reactions and 4 genes.
The model file names no subsystems; reactions are grouped by the subsystem or pathway that their identifiers have in BiGG, VMH, KEGG or MetaCyc, so a group may be only a fragment of its pathway.

1. UDP-N-acetylmuramoyl-L-alanyl-D-glutamyl-L-lysine:alanyl-D-alanine, EC 6.3.2.10
   Ala-Ala + UDP-N-acetylmuramoyl-L-alanyl-gamma-D-glutamyl-L-lysine + ATP → ADP + Phosphate + H+ + UDPMurAc(oyl-L-Ala-D-gamma-Glu-L-Lys-D-Ala-D-Ala)  (cytosol)
   Genes: CCZ54863.1

2. UDPMurAc(oyl-L-Ala-D-gamma-Glu-L-Lys-D-Ala-D-Ala):undecaprenyl-phosphate phospho-N-acetylmuramoyl-pentapeptide-transferase, EC 2.7.8.13
   Undecaprenylphosphate + UDPMurAc(oyl-L-Ala-D-gamma-Glu-L-Lys-D-Ala-D-Ala) ⇌ MurAc(oyl-L-Ala-D-gamma-Glu-L-Lys-D-Ala-D-Ala)-diphospho- undecaprenol + UMP  (cytosol)
   Genes: CCZ54862.1

3. UDP-N-acetylmuramoyl-L-alanyl-gamma-D-glutamyl-meso-2,6-diaminopimeloyl-D-alanyl-D-alanine:undecaprenyl-phosphate phospho-N-acetylmuramoyl-pentapeptide-transferase, EC 2.7.8.13
   UDP-N-acetylmuramoyl-L-alanyl-D-glutamyl-6-carboxy-L-lysyl-D-alanyl- D-alanine + Undecaprenylphosphate ⇌ UMP + Undecaprenyl-diphospho-N-acetylmuramoyl-L-alanyl-D-glutamyl-meso-2-6-diaminopimeloyl-D-alanyl-D-alanine  (cytosol)
   Genes: CCZ54862.1

4. UDP-N-acetyl-D-glucosamine:undecaprenyl-diphospho-N-acetylmuramoyl-L-alanyl-gamma-D-glutamyl-meso-2,6-diaminopimeloyl-D-alanyl-D-alanine 4-beta-N-acetylglucosaminlytransferase, EC 2.4.1.227
   UDP-N-acetylglucosamine + Undecaprenyl-diphospho-N-acetylmuramoyl-L-alanyl-D-glutamyl-meso-2-6-diaminopimeloyl-D-alanyl-D-alanine ⇌ UDP + Undecaprenyl-diphospho-N-acetylmuramoyl--N-acetylglucosamine-L-ala-D-glu-meso-2-6-diaminopimeloyl-D-ala-D-ala  (cytosol)
   Genes: CCZ54860.1

5. UDP-N-acetyl-D-glucosamine:N-acetyl-alpha-D-muramyl(oyl-L-Ala-gamma-D-Glu-L-Lys-D-Ala-D-Ala)-diphosphoundecaprenol 4-beta-N-acetylglucosaminlytransferase, EC 2.4.1.227
   UDP-N-acetylglucosamine + MurAc(oyl-L-Ala-D-gamma-Glu-L-Lys-D-Ala-D-Ala)-diphospho- undecaprenol ⇌ Undecaprenyl-diphospho-N-acetylmuramoyl-(N-acetylglucosamine)-L-alanyl-gamma-D-glutamyl-L-lysyl-D-alanyl-D-alanine + UDP  (cytosol)
   Genes: CCZ54860.1

6. Undecaprenyl-diphosphate phosphohydrolase, EC 3.6.1.27
   H2O + Bactoprenyl diphosphate → Phosphate + 2 H+ + Undecaprenylphosphate  (cytosol)
   Genes: CCZ54895.1

Genes: CCZ54860.1, CCZ54862.1, CCZ54863.1, CCZ54895.1